KBase model GCF_000218895.1: Transport
Organism: Runella slithyformis DSM 19594
21 reactions and 21 genes.
The model file names no subsystems; reactions are grouped by the subsystem or pathway that their identifiers have in BiGG, VMH, KEGG or MetaCyc, so a group may be only a fragment of its pathway.

- H2O [cytosol] + ATP [cytosol] + Pb [cytosol] -> ADP [cytosol] + Phosphate [cytosol] + H+ [cytosol] + Pb [extracellular space]. Lead (Pb+2) ABC transporter, encoded by RUNSL_RS28260 and RUNSL_RS28290 and RUNSL_RS17310 and RUNSL_RS00770 and RUNSL_RS08060.
- PPi [cytosol] + H+ [cytosol] -> PPi [extracellular space] + H+ [extracellular space]. phosphate ABC transporter permease protein, encoded by RUNSL_RS08075.
- NH3 [extracellular space] <-> NH3 [cytosol]. Ammonia transport via diffusion, encoded by RUNSL_RS02970.
- Malonate [extracellular space] + Na+ [extracellular space] <-> Malonate [cytosol] + Na+ [cytosol]. transport of malonate [extraorganism-cytosol](secondary symport), encoded by RUNSL_RS10700 and RUNSL_RS10695.
- 0.5 O2 [cytosol] + 2.5 H+ [cytosol] + Ubiquinol-8 [cytosol] -> H2O [cytosol] + 2.5 H+ [extracellular space] + Ubiquinone-8 [cytosol]. cytochrome oxidase bo3 (ubiquinol-8: 2.5 protons), encoded by RUNSL_RS23135.
- Phosphate [extracellular space] + H+ [extracellular space] <-> Phosphate [cytosol] + H+ [cytosol]. Inorganic phosphate transporter (EC 2.A.20.-.-), encoded by RUNSL_RS08075.
- L-Alanine [extracellular space] + Na+ [extracellular space] <-> L-Alanine [cytosol] + Na+ [cytosol]. Alanine-Sodium symporter, encoded by RUNSL_RS19935.
- H+ [cytosol] + Na+ [extracellular space] <-> H+ [extracellular space] + Na+ [cytosol]. Proton sodium antiport, encoded by RUNSL_RS21685 or (RUNSL_RS22655 and RUNSL_RS00120) or (RUNSL_RS22655 and RUNSL_RS00120).
- Co2+ [cytosol] <-> Co2+ [extracellular space]. cobalt transport in/out via permease (no H+), encoded by RUNSL_RS18065 and RUNSL_RS11635.
- Cl- [cytosol] <-> Cl- [extracellular space]. chlorideion transport out via diffusion, encoded by RUNSL_RS17050.
- H+ [extracellular space] + Nitrate [extracellular space] <-> H+ [cytosol] + Nitrate [cytosol]. nitrate transport in via proton symport, encoded by RUNSL_RS12700.
- H+ [extracellular space] + HYXN [extracellular space] <-> H+ [cytosol] + HYXN [cytosol]. Hypoxanthine ion-coupled transport, encoded by RUNSL_RS14490.
- 0.5 O2 [cytosol] + 6 H+ [cytosol] + 2 Cytochrome c2+ [cytosol] <-> H2O [cytosol] + 4 H+ [extracellular space] + 2 Cytochrome c3+ [cytosol]. cytochrome-c oxidase (H+/e- = 2) (EC 1.9.3.1), encoded by RUNSL_RS14590.
- O2 [extracellular space] <-> O2 [cytosol]. O2 transport via diffusion, no gene assigned.
- CO2 [extracellular space] <-> CO2 [cytosol]. CO2 transporter via diffusion, no gene assigned.
- Sulfate [extracellular space] + H+ [extracellular space] -> Sulfate [cytosol] + H+ [cytosol]. sulfate transport in via proton symport (EC 2.A.53.-.-), no gene assigned.
- Zn2+ [extracellular space] + H+ [cytosol] + K+ [cytosol] -> Zn2+ [cytosol] + H+ [extracellular space] + K+ [extracellular space]. ZN2t4, no gene assigned.
- H2O [cytosol] + ATP [cytosol] + Cu2+ [extracellular space] -> ADP [cytosol] + Phosphate [cytosol] + Cu2+ [cytosol] + H+ [cytosol]. Copper transport via ABC system, encoded by RUNSL_RS28260 and RUNSL_RS28290 and RUNSL_RS17310 and RUNSL_RS25690 and RUNSL_RS00770 and RUNSL_RS08060.
- H2O [cytosol] + ATP [cytosol] + Cu2+ [cytosol] -> ADP [cytosol] + Phosphate [cytosol] + Cu2+ [extracellular space] + H+ [cytosol]. Copper-transporting ATPase (EC 3.6.3.-, 3.6.3.4, 3.A.3.-.-), encoded by RUNSL_RS28260 and RUNSL_RS28290 and RUNSL_RS17310 and RUNSL_RS25690 and RUNSL_RS00770 and RUNSL_RS08060.
- H2O [cytosol] + ATP [cytosol] + Mg [extracellular space] -> ADP [cytosol] + Phosphate [cytosol] + H+ [cytosol] + Mg [cytosol]. Mg2+-importing ATPase (EC 3.6.3.2, 7.2.2.m), no gene assigned.
- Mg [cytosol] <-> Mg [extracellular space]. magnesium transport in/out via permease (no H+) (EC 1.A.35.-.-), encoded by RUNSL_RS18065 and RUNSL_RS11635.